One subsystem of AGORA2 Eubacterium rectale M104 1, a genome-scale metabolic model of Eubacterium rectale M104 1, version 2.01: 134 reactions and 87 genes.

- 4-Aminobenzoate [extracellular space] + H+ [extracellular space] => 4-Aminobenzoate [cytosol] + H+ [cytosol]. 4-aminobenzoic acid transport via proton symport, no gene assigned.
- 4-Aminobutanoate [extracellular space] + H+ [extracellular space] <=> 4-Aminobutanoate [cytosol] + H+ [cytosol]. Transport of 4-Aminobutyrate  via Proton Symport, Reversible, no gene assigned. MetaNetX MNXR94994.
- Acetaldehyde [extracellular space] <=> Acetaldehyde [cytosol]. Acetaldehyde Reversible Transport, no gene assigned. MetaNetX MNXR95212.
- N-acetyl-D-glucosamine [extracellular space] + Phosphoenolpyruvate [cytosol] => N-acetyl-D-glucosamine 6-phosphate(2-) [cytosol] + Pyruvate [cytosol]. N-Acetyl-D-glucosamine transport via PEP:Pyr PTS (EC 2.7.1.69), encoded by 657317.3.peg.1577 and 657317.3.peg.1722 and 657317.3.peg.3304. MetaNetX MNXR81468.
- Acetate [extracellular space] <=> Acetate [cytosol]. acetate transporter, no gene assigned.
- Adenine [extracellular space] + H+ [extracellular space] => Adenine [cytosol] + H+ [cytosol]. adenine transport in via proton symport, no gene assigned.
- Adenosylcobalamin [extracellular space] + ATP [cytosol] + H2O [cytosol] => Adenosylcobalamin [cytosol] + ADP [cytosol] + H+ [cytosol] + phosphate [cytosol]. Adenosylcobalamin transport via ABC system, encoded by 657317.3.221_54.peg or 657317.3.223_55.peg. MetaNetX MNXR79875.
- L-alanyl-L-aspartate [extracellular space] + ATP [cytosol] + H2O [cytosol] => ADP [cytosol] + L-alanyl-L-aspartate [cytosol] + H+ [cytosol] + phosphate [cytosol]. L-alanyl-L-aspartate transport via ABC system, encoded by (657317.3.peg.2796 and 657317.3.peg.2797 and 657317.3.peg.2798 and 657317.3.peg.2799) or 657317.3.peg.458. MetaNetX MNXR66728.
- L-alanyl-L-glutamine [extracellular space] + ATP [cytosol] + H2O [cytosol] => ADP [cytosol] + L-alanyl-L-glutamine [cytosol] + H+ [cytosol] + phosphate [cytosol]. L-alanyl-L-glutamine transport via ABC system, encoded by (657317.3.peg.2796 and 657317.3.peg.2797 and 657317.3.peg.2798 and 657317.3.peg.2799) or 657317.3.peg.458. MetaNetX MNXR66733.
- L-alanyl-L-glutamate [extracellular space] + ATP [cytosol] + H2O [cytosol] => ADP [cytosol] + L-alanyl-L-glutamate [cytosol] + H+ [cytosol] + phosphate [cytosol]. L-alanyl-L-glutamate transport via ABC system, encoded by (657317.3.peg.2796 and 657317.3.peg.2797 and 657317.3.peg.2798 and 657317.3.peg.2799) or 657317.3.peg.458. MetaNetX MNXR27782.
- L-alanylglycine [extracellular space] + ATP [cytosol] + H2O [cytosol] => ADP [cytosol] + L-alanylglycine [cytosol] + H+ [cytosol] + phosphate [cytosol]. L-alanylglycine transport via ABC system, encoded by (657317.3.peg.2796 and 657317.3.peg.2797 and 657317.3.peg.2798 and 657317.3.peg.2799) or 657317.3.peg.458. MetaNetX MNXR66734.
- L-alanyl-L-histidine [extracellular space] + ATP [cytosol] + H2O [cytosol] => ADP [cytosol] + L-alanyl-L-histidine [cytosol] + H+ [cytosol] + phosphate [cytosol]. L-alanyl-L-histidine transport via ABC system, encoded by (657317.3.peg.2796 and 657317.3.peg.2797 and 657317.3.peg.2798 and 657317.3.peg.2799) or 657317.3.peg.458. MetaNetX MNXR66735.
- L-alanyl-L-leucine [extracellular space] + ATP [cytosol] + H2O [cytosol] => ADP [cytosol] + L-alanyl-L-leucine [cytosol] + H+ [cytosol] + phosphate [cytosol]. L-alanyl-L-leucine transport via ABC system, encoded by (657317.3.peg.2796 and 657317.3.peg.2797 and 657317.3.peg.2798 and 657317.3.peg.2799) or 657317.3.peg.458. MetaNetX MNXR66736.
- L-alanyl-L-threonine [extracellular space] + ATP [cytosol] + H2O [cytosol] => ADP [cytosol] + L-alanyl-L-threonine [cytosol] + H+ [cytosol] + phosphate [cytosol]. L-alanyl-L-threonine transport via ABC system, encoded by (657317.3.peg.2796 and 657317.3.peg.2797 and 657317.3.peg.2798 and 657317.3.peg.2799) or 657317.3.peg.458. MetaNetX MNXR79909.
- L-alanine [extracellular space] + H+ [extracellular space] <=> L-alanine [cytosol] + H+ [cytosol]. L-Alanine Reversible Transport via Proton Symport, no gene assigned. MetaNetX MNXR95704.
- L-arabinose [extracellular space] + ATP [cytosol] + H2O [cytosol] => ADP [cytosol] + L-arabinose [cytosol] + H+ [cytosol] + phosphate [cytosol]. L-arabinose transport via ABC system (EC 3.6.3.17), encoded by (657317.3.peg.1099 and 657317.3.peg.1100 and 657317.3.peg.3186 and 657317.3.peg.3187 and 657317.3.peg.3188) or 657317.3.peg.2443 or (657317.3.peg.284 and 657317.3.peg.3188) or 657317.3.peg.313. MetaNetX MNXR774.
- L-arginine [extracellular space] + H+ [extracellular space] <=> L-arginine [cytosol] + H+ [cytosol]. L-arganine reversible transport via proton symport, no gene assigned.
- L-asparagine [extracellular space] + H+ [extracellular space] <=> L-asparagine [cytosol] + H+ [cytosol]. L-asparagine reversible transport via proton symport, no gene assigned. MetaNetX MNXR849.
- L-aspartate [extracellular space] + H+ [extracellular space] <=> L-aspartate [cytosol] + H+ [cytosol]. L-aspartate reversible transport via proton symport, no gene assigned. MetaNetX MNXR873.
- ATP [cytosol] + Biotin [extracellular space] + H2O [cytosol] => ADP [cytosol] + Biotin [cytosol] + H+ [cytosol] + phosphate [cytosol]. Biotin transport via ABC system, encoded by 657317.3.2851_16.peg. MetaNetX MNXR27598.
- Butyrate [extracellular space] + H+ [extracellular space] <=> Butyrate [cytosol] + H+ [cytosol]. Butyrate Transport via Proton Symport, Reversible, no gene assigned. MetaNetX MNXR96353.
- ATP [cytosol] + calcium(2+) [extracellular space] + H2O [cytosol] => ADP [cytosol] + calcium(2+) [cytosol] + H+ [cytosol] + phosphate [cytosol]. calcium transport via ABC system (EC 3.6.3, 3.6.3.8), no gene assigned. MetaNetX MNXR1035.
- ATP [cytosol] + Cob(I)alamin [extracellular space] + H2O [cytosol] => ADP [cytosol] + Cob(I)alamin [cytosol] + H+ [cytosol] + phosphate [cytosol]. Cob(1)alamin transport via ABC system (EC 3.6.3.33), encoded by 657317.3.peg.221 and 657317.3.peg.222 and 657317.3.peg.223. MetaNetX MNXR81871.
- ATP [cytosol] + Cob(II)alamin [extracellular space] + H2O [cytosol] => ADP [cytosol] + Cob(II)alamin [cytosol] + H+ [cytosol] + phosphate [cytosol]. Cob(II)alamin transport via ABC system, encoded by 657317.3.peg.221 and 657317.3.peg.222 and 657317.3.peg.223. MetaNetX MNXR79901.
- ATP [cytosol] + Cadmium [cytosol] + H2O [cytosol] => ADP [cytosol] + Cadmium [extracellular space] + H+ [cytosol] + phosphate [cytosol]. cadmium transport out via ABC system (EC 3.6.3.3, 3.6.3.46), encoded by 657317.3.peg.1819 or 657317.3.peg.2515. MetaNetX MNXR19981.
- cellobiose [extracellular space] + Phosphoenolpyruvate [cytosol] => 6-Phospho-beta-D-glucosyl-(1,4)-D-glucose [cytosol] + Pyruvate [cytosol]. cellobiose transport via PEPPyr PTS, encoded by 657317.3.peg.276 and 657317.3.peg.277 and 657317.3.peg.278. MetaNetX MNXR66727.
- ATP [cytosol] + L-cysteinylglycine [extracellular space] + H2O [cytosol] => ADP [cytosol] + L-cysteinylglycine [cytosol] + H+ [cytosol] + phosphate [cytosol]. L-cysteinylglycine transport via ABC system, encoded by (657317.3.peg.2796 and 657317.3.peg.2797 and 657317.3.peg.2798 and 657317.3.peg.2799) or 657317.3.peg.458. MetaNetX MNXR1130.
- CO2 [extracellular space] <=> CO2 [cytosol]. CO2 Transporter via Diffusion, no gene assigned. MetaNetX MNXR96810.
- chromate [cytosol] + H+ [extracellular space] <=> chromate [extracellular space] + H+ [cytosol]. chromate transport out via proton antiport, encoded by 657317.3.peg.991 and 657317.3.peg.992. MetaNetX MNXR79905.
- L-cysteine [extracellular space] + H+ [extracellular space] <=> L-cysteine [cytosol] + H+ [cytosol]. L-cysteine reversible transport via proton symport, no gene assigned.
- ATP [cytosol] + Co2+ [extracellular space] + H2O [cytosol] => ADP [cytosol] + Co2+ [cytosol] + H+ [cytosol] + phosphate [cytosol]. Cobalt transport via ABC system, no gene assigned. MetaNetX MNXR82019.
- ATP [cytosol] + Dextrin [extracellular space] + H2O [cytosol] => ADP [cytosol] + Dextrin [cytosol] + H+ [cytosol] + phosphate [cytosol]. Dextrin uptake via ABC transporter, no gene assigned.
- ATP [cytosol] + Gemcitabine [extracellular space] + H2O [cytosol] => ADP [cytosol] + Gemcitabine [cytosol] + H+ [cytosol] + phosphate [cytosol]. Gemcitabine (2,2-difluorodeoxycytidine) Purine nucleoside ABC transporter, no gene assigned.
- 2,2-Difluorodeoxyuridine [cytosol] => 2,2-Difluorodeoxyuridine [extracellular space]. 2,2-Difluorodeoxyuridine export, no gene assigned.
- ATP [cytosol] + 2-deoxy-D-ribose [extracellular space] + H2O [cytosol] => ADP [cytosol] + 2-deoxy-D-ribose [cytosol] + H+ [cytosol] + phosphate [cytosol]. Deoxyribose transport via ABC system, encoded by 657317.3.peg.1034 and 657317.3.peg.1035. MetaNetX MNXR53371.
- Ethanol [extracellular space] + H+ [extracellular space] <=> Ethanol [cytosol] + H+ [cytosol]. ethanol reversible transport via proton symport, no gene assigned.
- ATP [cytosol] + Fe2+ [extracellular space] + H2O [cytosol] => ADP [cytosol] + Fe2+ [cytosol] + H+ [cytosol] + phosphate [cytosol]. iron (II) transport via ABC system, encoded by 657317.3.peg.1210 or 657317.3.peg.2455. MetaNetX MNXR2211.
- ATP [cytosol] + Fe3+ [extracellular space] + H2O [cytosol] => ADP [cytosol] + Fe3+ [cytosol] + H+ [cytosol] + phosphate [cytosol]. iron (III) transport via ABC system (EC 3.6.3.30), no gene assigned. MetaNetX MNXR2227.
- ATP [cytosol] + Folate [cytosol] + H2O [cytosol] => ADP [cytosol] + Folate [extracellular space] + H+ [cytosol] + phosphate [cytosol]. Folate Transport by ABCa11, encoded by 657317.3.1850_27.peg or 657317.3.921_25.peg.
- Formate [extracellular space] <=> Formate [cytosol]. formate transport via diffusion, no gene assigned.
- D-Fructose [extracellular space] + Phosphoenolpyruvate [cytosol] => D-Fructose 1-phosphate [cytosol] + Pyruvate [cytosol]. D-fructose transport via PEP:Pyr PTS, encoded by 657317.3.peg.1577 and 657317.3.peg.2907 and 657317.3.peg.3304. MetaNetX MNXR82881.
- Fumarate [extracellular space] + H+ [extracellular space] => Fumarate [cytosol] + H+ [cytosol]. fumarate irreversible transport via symport, no gene assigned.
- ATP [cytosol] + D-Galactose [extracellular space] + H2O [cytosol] => ADP [cytosol] + D-Galactose [cytosol] + H+ [cytosol] + phosphate [cytosol]. D-galactose transport via ABC system (EC 3.6.3.17), encoded by 657317.3.peg.3190 and 657317.3.peg.3194 and 657317.3.peg.3195. MetaNetX MNXR50923.
- D-Galactose [extracellular space] <=> D-Galactose [cytosol]. Galactose Transport (Uniport), encoded by 657317.3.460_11.peg. MetaNetX MNXR100025.
- ATP [cytosol] + D-glucose [extracellular space] + H2O [cytosol] => ADP [cytosol] + D-glucose [cytosol] + H+ [cytosol] + phosphate [cytosol]. D-glucose transport via ABC system (EC 3.6.3.17), encoded by (657317.3.peg.1099 and 657317.3.peg.1100 and 657317.3.peg.3186 and 657317.3.peg.3187 and 657317.3.peg.3188) or (657317.3.peg.284 and 657317.3.peg.3188) or 657317.3.peg.313. MetaNetX MNXR93922.
- D-glucose [extracellular space] + Phosphoenolpyruvate [cytosol] => D-Glucose 6-phosphate [cytosol] + Pyruvate [cytosol]. D-glucose transport via PEP:Pyr PTS, encoded by (657317.3.peg.1577 and 657317.3.peg.1723 and 657317.3.peg.3304) or 657317.3.peg.1723 or 657317.3.peg.2326. MetaNetX MNXR93928.
- L-glutamine [extracellular space] + H+ [extracellular space] <=> L-glutamine [cytosol] + H+ [cytosol]. L-glutamine reversible transport via proton symport, no gene assigned.
- L-glutamate [extracellular space] + H+ [extracellular space] <=> L-glutamate [cytosol] + H+ [cytosol]. L-glutamate transport via proton symport, reversible, no gene assigned. MetaNetX MNXR31615.
- ATP [cytosol] + Glycyl-L-asparagine [extracellular space] + H2O [cytosol] => ADP [cytosol] + Glycyl-L-asparagine [cytosol] + H+ [cytosol] + phosphate [cytosol]. Glycyl-L-asparagine transport via ABC system, encoded by (657317.3.peg.2796 and 657317.3.peg.2797 and 657317.3.peg.2798 and 657317.3.peg.2799) or 657317.3.peg.458. MetaNetX MNXR66738.
- ATP [cytosol] + Glycyl-L-aspartate [extracellular space] + H2O [cytosol] => ADP [cytosol] + Glycyl-L-aspartate [cytosol] + H+ [cytosol] + phosphate [cytosol]. Glycyl-L-aspartate transport via ABC system, encoded by (657317.3.peg.2796 and 657317.3.peg.2797 and 657317.3.peg.2798 and 657317.3.peg.2799) or 657317.3.peg.458. MetaNetX MNXR66732.
- ATP [cytosol] + Glycerol 3-phosphate [extracellular space] + H2O [cytosol] => ADP [cytosol] + Glycerol 3-phosphate [cytosol] + H+ [cytosol] + phosphate [cytosol]. sn-Glycerol 3-phosphate transport via ABC system (EC 3.6.3.20), encoded by 657317.3.peg.3174. MetaNetX MNXR2750.
- ATP [cytosol] + Gly-Cys [extracellular space] + H2O [cytosol] => ADP [cytosol] + Gly-Cys [cytosol] + H+ [cytosol] + phosphate [cytosol]. Gly-Cys ABC transporter, encoded by (657317.3.peg.2796 and 657317.3.peg.2797 and 657317.3.peg.2798 and 657317.3.peg.2799) or 657317.3.peg.458. MetaNetX MNXR29608.
- ATP [cytosol] + Glycyl-L-glutamine [extracellular space] + H2O [cytosol] => ADP [cytosol] + Glycyl-L-glutamine [cytosol] + H+ [cytosol] + phosphate [cytosol]. Glycyl-L-glutamine transport via ABC system, encoded by (657317.3.peg.2796 and 657317.3.peg.2797 and 657317.3.peg.2798 and 657317.3.peg.2799) or 657317.3.peg.458. MetaNetX MNXR66739.
- ATP [cytosol] + Glycyl-L-glutamate [extracellular space] + H2O [cytosol] => ADP [cytosol] + Glycyl-L-glutamate [cytosol] + H+ [cytosol] + phosphate [cytosol]. Glycyl-L-glutamate transport via ABC system, encoded by (657317.3.peg.2796 and 657317.3.peg.2797 and 657317.3.peg.2798 and 657317.3.peg.2799) or 657317.3.peg.458. MetaNetX MNXR66729.
- Glycylleucine [extracellular space] + H+ [extracellular space] => Glycylleucine [cytosol] + H+ [cytosol]. Transport of Glycylleucine by the Apical Pept1 Amino Acid Transporters, encoded by (657317.3.peg.2796 and 657317.3.peg.2797 and 657317.3.peg.2798 and 657317.3.peg.2799) or 657317.3.peg.458. MetaNetX MNXR100350.
- ATP [cytosol] + Glycyl-L-methionine [extracellular space] + H2O [cytosol] => ADP [cytosol] + Glycyl-L-methionine [cytosol] + H+ [cytosol] + phosphate [cytosol]. Glycyl-L-methionine transport via ABC system, encoded by (657317.3.peg.2796 and 657317.3.peg.2797 and 657317.3.peg.2798 and 657317.3.peg.2799) or 657317.3.peg.458. MetaNetX MNXR66730.
- ATP [cytosol] + Glycylphenylalanine [extracellular space] + H2O [cytosol] => ADP [cytosol] + Glycylphenylalanine [cytosol] + H+ [cytosol] + phosphate [cytosol]. Glycyl-L-phenylalanine transport via ABC system, encoded by (657317.3.peg.2796 and 657317.3.peg.2797 and 657317.3.peg.2798 and 657317.3.peg.2799) or 657317.3.peg.458. MetaNetX MNXR29610.
- ATP [cytosol] + Glycylproline [extracellular space] + H2O [cytosol] => ADP [cytosol] + Glycylproline [cytosol] + H+ [cytosol] + phosphate [cytosol]. Glycyl-L-proline transport via ABC system, encoded by (657317.3.peg.2796 and 657317.3.peg.2797 and 657317.3.peg.2798 and 657317.3.peg.2799) or 657317.3.peg.458. MetaNetX MNXR27780.
- ATP [cytosol] + Glycyl-L-tyrosine [extracellular space] + H2O [cytosol] => ADP [cytosol] + Glycyl-L-tyrosine [cytosol] + H+ [cytosol] + phosphate [cytosol]. Glycyl-L-tyrosine transport via ABC system, encoded by (657317.3.peg.2796 and 657317.3.peg.2797 and 657317.3.peg.2798 and 657317.3.peg.2799) or 657317.3.peg.458. MetaNetX MNXR29611.
- Glycine [extracellular space] + H+ [extracellular space] <=> Glycine [cytosol] + H+ [cytosol]. Glycine Reversible Transport via Proton Symport, no gene assigned. MetaNetX MNXR100368.
- Guanine [extracellular space] + H+ [extracellular space] => Guanine [cytosol] + H+ [cytosol]. guanine transport in via proton symport, no gene assigned.
- H2O [extracellular space] <=> H2O [cytosol]. H2O Transport via Diffusion, no gene assigned. MetaNetX MNXR98641.
- Hydrogen sulfide [extracellular space] <=> Hydrogen sulfide [cytosol]. h2s transport (diffusion), no gene assigned. MetaNetX MNXR31666.
- Hydrogen [cytosol] <=> Hydrogen [extracellular space]. hydrogen transport, no gene assigned. MetaNetX MNXR69200.
- ATP [cytosol] + H2O [cytosol] + Hg2+ [cytosol] => ADP [cytosol] + H+ [cytosol] + Hg2+ [extracellular space] + phosphate [cytosol]. Mercury (Hg+2) ABC transporter, encoded by 657317.3.peg.1819 or 657317.3.peg.2515. MetaNetX MNXR2956.
- H+ [extracellular space] + L-histidine [extracellular space] <=> H+ [cytosol] + L-histidine [cytosol]. L-histidine reversible transport via proton symport, no gene assigned. MetaNetX MNXR2972.
- Hypoxanthine [extracellular space] <=> Hypoxanthine [cytosol]. Hypoxanthine Transport, encoded by 657317.3.peg.2672. MetaNetX MNXR100749.
- H+ [extracellular space] + L-isoleucine [extracellular space] <=> H+ [cytosol] + L-isoleucine [cytosol]. L-isoleucine reversible transport via proton symport, no gene assigned. MetaNetX MNXR3095.
- ATP [cytosol] + H2O [cytosol] + Chicory inulin [extracellular space] => ADP [cytosol] + H+ [cytosol] + Chicory inulin [cytosol] + phosphate [cytosol]. Inulin import through ABC transport system, no gene assigned.
- H+ [extracellular space] + Lactulose [extracellular space] <=> H+ [cytosol] + Lactulose [cytosol]. Lactulose transport via proton symport, encoded by 657317.3.460_11.peg.
- ATP [cytosol] + H2O [cytosol] + Lactose [extracellular space] => ADP [cytosol] + H+ [cytosol] + Lactose [cytosol] + phosphate [cytosol]. lactose transport via ABC system (import), encoded by 657317.3.peg.1629. MetaNetX MNXR3207.
- H+ [extracellular space] + L-leucine [extracellular space] <=> H+ [cytosol] + L-leucine [cytosol]. L-leucine reversible transport via proton symport, no gene assigned. MetaNetX MNXR3223.
- ATP [cytosol] + H2O [cytosol] + L-lysine [extracellular space] => ADP [cytosol] + H+ [cytosol] + L-lysine [cytosol] + phosphate [cytosol]. L-lysine transport via ABC system (EC 3.6.3.21), encoded by 657317.3.1416_26.peg. MetaNetX MNXR3354.
- H+ [extracellular space] + L-lactate [extracellular space] <=> H+ [cytosol] + L-lactate [cytosol]. L-Lactate Reversible Transport via Proton Symport, no gene assigned. MetaNetX MNXR101277.
- ATP [cytosol] + H2O [cytosol] + Maltohexaose [extracellular space] => ADP [cytosol] + H+ [cytosol] + Maltohexaose [cytosol] + phosphate [cytosol]. maltohexaose transport via ABC system, encoded by 657317.3.peg.122 or (657317.3.peg.1222 and 657317.3.peg.1223) or (657317.3.peg.3130 and 657317.3.peg.3131 and 657317.3.peg.3132). MetaNetX MNXR55687.
- ATP [cytosol] + H2O [cytosol] + maltotriose [extracellular space] => ADP [cytosol] + H+ [cytosol] + maltotriose [cytosol] + phosphate [cytosol]. Maltotriose transport via ABC system (EC 3.6.3), encoded by (657317.3.peg.122 and 657317.3.peg.1222 and 657317.3.peg.1223) or (657317.3.peg.122 and 657317.3.peg.1222 and 657317.3.peg.1223 and 657317.3.peg.3130 and 657317.3.peg.3131 and 657317.3.peg.3132) or (657317.3.peg.3130 and 657317.3.peg.3131 and 657317.3.peg.3132). MetaNetX MNXR55689.
- ATP [cytosol] + H2O [cytosol] + Maltose [extracellular space] => ADP [cytosol] + H+ [cytosol] + Maltose [cytosol] + phosphate [cytosol]. maltose transport via ABC system (EC 3.6.3.19), encoded by (657317.3.peg.1099 and 657317.3.peg.1100 and 657317.3.peg.3186 and 657317.3.peg.3187 and 657317.3.peg.3188) or (657317.3.peg.122 and 657317.3.peg.1222 and 657317.3.peg.1223) or (657317.3.peg.122 and 657317.3.peg.1222 and 657317.3.peg.1223 and 657317.3.peg.3130 and 657317.3.peg.3131 and 657317.3.peg.3132) or 657317.3.peg.1629 or (657317.3.peg.284 and 657317.3.peg.3188) or 657317.3.peg.313 or (657317.3.peg.3130 and 657317.3.peg.3131 and 657317.3.peg.3132). MetaNetX MNXR3403.
- Maltose [extracellular space] + Phosphoenolpyruvate [cytosol] => Maltose 6-phosphate [cytosol] + Pyruvate [cytosol]. maltose transport via PEP:Pyr PTS, encoded by 657317.3.peg.1577 and 657317.3.peg.2326 and 657317.3.peg.3304. MetaNetX MNXR3404.
- ATP [cytosol] + H2O [cytosol] + mannotriose (beta-1,4) [extracellular space] => ADP [cytosol] + H+ [cytosol] + mannotriose (beta-1,4) [cytosol] + phosphate [cytosol]. mannotriose transport via ABC transporter, no gene assigned.
- D-Mannose [extracellular space] + Phosphoenolpyruvate [cytosol] => D-Mannose 6-phosphate [cytosol] + Pyruvate [cytosol]. D-mannose transport via PEP:Pyr PTS, encoded by 657317.3.peg.1007 and 657317.3.peg.1008 and 657317.3.peg.1009 and 657317.3.peg.1010 and 657317.3.peg.1577 and 657317.3.peg.3304. MetaNetX MNXR3429.
- ATP [cytosol] + H2O [cytosol] + Melibiose [extracellular space] => ADP [cytosol] + H+ [cytosol] + Melibiose [cytosol] + phosphate [cytosol]. melibiose transport via ABC system (import), no gene assigned.
- H+ [extracellular space] + Melibiose [extracellular space] <=> H+ [cytosol] + Melibiose [cytosol]. Melibiose transport in via symport, reversible, encoded by 657317.3.peg.14. MetaNetX MNXR3479.
- ATP [cytosol] + H2O [cytosol] + L-methionyl-L-alanine [extracellular space] => ADP [cytosol] + H+ [cytosol] + L-methionyl-L-alanine [cytosol] + phosphate [cytosol]. L-methionyl-L-alanine transport via ABC system, encoded by (657317.3.peg.2796 and 657317.3.peg.2797 and 657317.3.peg.2798 and 657317.3.peg.2799) or 657317.3.peg.458. MetaNetX MNXR79907.
- H+ [extracellular space] + L-methionine [extracellular space] <=> H+ [cytosol] + L-methionine [cytosol]. L-methionine reversible transport via proton symport, no gene assigned.
- ATP [cytosol] + H2O [cytosol] + magnesium [extracellular space] => ADP [cytosol] + H+ [cytosol] + magnesium [cytosol] + phosphate [cytosol]. magnesium transport via ABC system (EC 3.6.3.2), no gene assigned. MetaNetX MNXR3513.
- ATP [cytosol] + H2O [cytosol] + Mn2+ [extracellular space] => ADP [cytosol] + H+ [cytosol] + Mn2+ [cytosol] + phosphate [cytosol]. manganese transport via ABC system (EC 3.6.3.35), no gene assigned. MetaNetX MNXR19986.
- H+ [cytosol] + Nicotinate [cytosol] <=> H+ [extracellular space] + Nicotinate [extracellular space]. Nicotinic acid transport by proton symport reversible, no gene assigned.
- H+ [extracellular space] + Sodium [cytosol] <=> H+ [cytosol] + Sodium [extracellular space]. Sodium Proton Antiporter (H:Na Is 1:1), encoded by 657317.3.peg.1416 or 657317.3.peg.1416. MetaNetX MNXR101803.
- Ammonium [extracellular space] <=> Ammonium [cytosol]. Transport of Ammonium ion (EC 3.2.1.18), no gene assigned. MetaNetX MNXR82602.
- O2 [extracellular space] <=> O2 [cytosol]. O2 Transport (Diffusion), no gene assigned. MetaNetX MNXR102090.
- ATP [cytosol] + H2O [cytosol] + Lead [cytosol] => ADP [cytosol] + H+ [cytosol] + Lead [extracellular space] + phosphate [cytosol]. Lead (Pb+2) ABC transporter, encoded by 657317.3.peg.1819 or 657317.3.peg.2515. MetaNetX MNXR94339.
- H+ [extracellular space] + p-Cresol [extracellular space] <=> H+ [cytosol] + p-Cresol [cytosol]. p-cresol transport via proton symport, no gene assigned.
- ATP [cytosol] + H2O [cytosol] + phosphate [extracellular space] => ADP [cytosol] + H+ [cytosol] + 2 phosphate [cytosol]. phosphate transport via ABC system (EC 3.6.3.27), encoded by 657317.3.peg.1799 and 657317.3.peg.1807 and 657317.3.peg.1808 and 657317.3.peg.1809. MetaNetX MNXR4293.
- 3 Sodium [extracellular space] + phosphate [extracellular space] => 3 Sodium [cytosol] + phosphate [cytosol]. PIt7ir, encoded by 657317.3.peg.3044.
- Sodium [extracellular space] + (R)-Pantothenate [extracellular space] => Sodium [cytosol] + (R)-Pantothenate [cytosol]. Pantothenate sodium symporter, encoded by 657317.3.1338.peg. MetaNetX MNXR103054.
- Sodium [extracellular space] + L-proline [extracellular space] <=> Sodium [cytosol] + L-proline [cytosol]. proline transporter, encoded by 657317.3.peg.1338. MetaNetX MNXR4455.
- Pyridoxamine [extracellular space] <=> Pyridoxamine [cytosol]. Transport of Pyridoxamine via Diffusion, encoded by 657317.3.peg.1152. MetaNetX MNXR103358.
- ATP [cytosol] + H2O [cytosol] + Pyridoxine [extracellular space] => ADP [cytosol] + H+ [cytosol] + phosphate [cytosol] + Pyridoxine [cytosol]. Pyridoxine transport via ECF transporter, encoded by 657317.3.1151_18.peg.
- Pyridoxine [extracellular space] <=> Pyridoxine [cytosol]. Transport of Pyridoxine via Diffusion, encoded by 657317.3.peg.1152. MetaNetX MNXR103364.
- Pyridoxal [extracellular space] <=> Pyridoxal [cytosol]. Transport of Pyridoxal, encoded by 657317.3.peg.1152. MetaNetX MNXR103370.
- ATP [cytosol] + H2O [cytosol] + Raffinose [extracellular space] => ADP [cytosol] + H+ [cytosol] + phosphate [cytosol] + Raffinose [cytosol]. raffinose transport via ABC system (import), no gene assigned.
- H+ [extracellular space] + Riboflavin [extracellular space] <=> H+ [cytosol] + Riboflavin [cytosol]. riboflavin transport in via proton symport reversible, encoded by 657317.3.peg.2972. MetaNetX MNXR4624.
- ATP [cytosol] + H2O [cytosol] + Riboflavin [extracellular space] => ADP [cytosol] + H+ [cytosol] + phosphate [cytosol] + Riboflavin [cytosol]. Riboflavin Transport (ATP Dependent), encoded by 657317.3.2972.peg. MetaNetX MNXR104031.
- H+ [extracellular space] + L-serine [extracellular space] <=> H+ [cytosol] + L-serine [cytosol]. L-serine reversible transport via proton symport, no gene assigned. MetaNetX MNXR104352.
- ATP [cytosol] + H2O [cytosol] + Spermidine [extracellular space] => ADP [cytosol] + H+ [cytosol] + phosphate [cytosol] + Spermidine [cytosol]. spermidine transport via ABC system (EC 3.6.3.31), encoded by 657317.3.peg.424 and 657317.3.peg.425 and 657317.3.peg.426. MetaNetX MNXR29075.
- ATP [cytosol] + H2O [cytosol] + Stachyose [extracellular space] => ADP [cytosol] + H+ [cytosol] + phosphate [cytosol] + Stachyose [cytosol]. stachyose transport via ABC system (import), no gene assigned.
- H+ [extracellular space] + Succinate [extracellular space] <=> H+ [cytosol] + Succinate [cytosol]. succinate transport via proton symport, no gene assigned. MetaNetX MNXR4949.
- H+ [extracellular space] + Sucrose [extracellular space] => H+ [cytosol] + Sucrose [cytosol]. sucrose transport in via proton symport, no gene assigned. MetaNetX MNXR4961.
- H+ [extracellular space] + L-threonine [extracellular space] <=> H+ [cytosol] + L-threonine [cytosol]. L-threonine reversible transport via proton symport, no gene assigned. MetaNetX MNXR5067.
- ATP [cytosol] + H2O [cytosol] + thiosulfate(2-) [extracellular space] => ADP [cytosol] + H+ [cytosol] + phosphate [cytosol] + thiosulfate(2-) [cytosol]. thiosulfate transport via ABC system (EC 3.6.3.25), encoded by 657317.3.peg.1411 and 657317.3.peg.1414. MetaNetX MNXR5156.
- H+ [extracellular space] + uracil [extracellular space] <=> H+ [cytosol] + uracil [cytosol]. uracil transport in via proton symport reversible, encoded by 657317.3.peg.1182. MetaNetX MNXR5294.
- H+ [extracellular space] + L-valine [extracellular space] <=> H+ [cytosol] + L-valine [cytosol]. L-valine reversible transport via proton symport, no gene assigned. MetaNetX MNXR5323.
- H+ [extracellular space] + Xanthine [extracellular space] => H+ [cytosol] + Xanthine [cytosol]. xanthine transport in via proton symport, no gene assigned.
- ATP [cytosol] + H2O [cytosol] + Xylooligosaccharide, xylotetraose [extracellular space] => ADP [cytosol] + H+ [cytosol] + phosphate [cytosol] + Xylooligosaccharide, xylotetraose [cytosol]. Xylotetraose transport via ABC system, no gene assigned.
- aldehydo-D-xylose [extracellular space] <=> aldehydo-D-xylose [cytosol]. D-Xylose Reversible Transport, encoded by 657317.3.peg.3321 or 657317.3.peg.451 or 657317.3.peg.460. MetaNetX MNXR105270.
- ATP [cytosol] + H2O [cytosol] + Zinc [extracellular space] => ADP [cytosol] + H+ [cytosol] + phosphate [cytosol] + Zinc [cytosol]. zinc transport via ABC system (EC 3.6.3.5), encoded by 657317.3.peg.2783. MetaNetX MNXR5385.
- L-glutamate [extracellular space] + Sodium [extracellular space] => L-glutamate [cytosol] + Sodium [cytosol]. Major Facilitator (Mfs) Tcdb:2.A.18.6.3, encoded by 657317.3.peg.139.
- Chloride [extracellular space] <=> Chloride [cytosol]. Major Facilitator(MFS) TCDB:2.A.1.14.6, no gene assigned. MetaNetX MNXR1218.
- 7-Aminoclonazepam [extracellular space] <=> 7-Aminoclonazepam [cytosol]. 7-Aminoclonazepam transport, reversible, hypothetical reaction, no gene assigned.
- 7-Amino Nitrozepam [extracellular space] <=> 7-Amino Nitrozepam [cytosol]. 7-Amino Nitrozepam transport, reversible, hypothetical reaction, no gene assigned.
- Chloramphenicol [extracellular space] <=> Chloramphenicol [cytosol]. Chloramphenicol transport, reversible, hypothetical reaction, no gene assigned.
- Clonazepam [extracellular space] <=> Clonazepam [cytosol]. Clonazepam transport, reversible, hypothetical reaction, no gene assigned.
- Nitrosochloramphenicol [extracellular space] <=> Nitrosochloramphenicol [cytosol]. Nitrosochloramphenicol transport, reversible, hypothetical reaction, no gene assigned.
- Nitrazepam, Benzalin, Neozepam [extracellular space] <=> Nitrazepam, Benzalin, Neozepam [cytosol]. Nitrazepam transport, reversible, hypothetical reaction, no gene assigned.
- ATP [cytosol] + Cu2+ [extracellular space] + H2O [cytosol] => ADP [cytosol] + Cu2+ [cytosol] + H+ [cytosol] + phosphate [cytosol]. Copper transport via ABC system (EC 3.6.3.4), encoded by 657317.3.peg.1819 or 657317.3.peg.2515. MetaNetX MNXR19990.
- ATP [cytosol] + Cu2+ [cytosol] + H2O [cytosol] => ADP [cytosol] + Cu2+ [extracellular space] + H+ [cytosol] + phosphate [cytosol]. Copper export via ATPase (EC 3.6.3, 3.6.3.4), encoded by 657317.3.peg.1819 or 657317.3.peg.2515. MetaNetX MNXR19990.
- potassium [extracellular space] <=> potassium [cytosol]. potassium transport via uniport reversible (facilitated diffusion), no gene assigned. MetaNetX MNXR3189.
- H+ [extracellular space] + potassium [cytosol] => H+ [cytosol] + potassium [extracellular space]. potassium proton antiporter irreversible, encoded by (657317.3.peg.1597 and 657317.3.peg.1598) or (657317.3.peg.2045 and 657317.3.peg.2046).
- ATP [cytosol] + H2O [cytosol] + Putrescine [extracellular space] => ADP [cytosol] + H+ [cytosol] + phosphate [cytosol] + Putrescine [cytosol]. Putrescine-ABC transport (EC 3.6.3.31), encoded by 657317.3.peg.424 and 657317.3.peg.425 and 657317.3.peg.426. MetaNetX MNXR29076.
- Putrescine [cytosol] => Putrescine [extracellular space]. putrescine excretion (cytosol to extracellular), no gene assigned.
- ATP [cytosol] + H2O [cytosol] + D-ribose [cytosol] => ADP [cytosol] + H+ [cytosol] + phosphate [cytosol] + D-ribose [extracellular space]. D-ribose transport out via ABC system, encoded by 657317.3.peg.1034 and 657317.3.peg.1035. MetaNetX MNXR69860.
- ATP [cytosol] + H2O [cytosol] + D-ribose [extracellular space] => ADP [cytosol] + H+ [cytosol] + phosphate [cytosol] + D-ribose [cytosol]. D-ribose transport via ABC system (EC 3.6.3.17), encoded by 657317.3.peg.1034 and 657317.3.peg.1035. MetaNetX MNXR69860.
- H+ [extracellular space] + sulfate [extracellular space] <=> H+ [cytosol] + sulfate [cytosol]. sulfate transport in via proton symport, encoded by 657317.3.peg.1112. MetaNetX MNXR4870.
- ATP [cytosol] + H2O [cytosol] + sulfate [cytosol] => ADP [cytosol] + H+ [cytosol] + phosphate [cytosol] + sulfate [extracellular space]. Active Transport, encoded by 657317.3.peg.1411 and 657317.3.peg.1412 and 657317.3.peg.1413 and 657317.3.peg.1414. MetaNetX MNXR105437.

Subsystem: Transport, extracellular